L-valine biosynthesis in an organism or community that the file does not name
Subsystem of output_orthofinder_from_ec042 (PaulineGHG/aucomana), a genome-scale metabolic model of an organism or community that the file does not name. It holds 4 reactions and 9 genes.

1. putative acetolactate synthase isozyme I small subunit (partial)
   H+ + 2 pyruvate → (S)-2-acetolactate + CO2  (cytosol)
   Genes: (SF0072) or (SF3843) or (SF0073) or (SF3844) or (SF3790) or (SF3791)

2. ketol-acid reductoisomerase
   (S)-2-acetolactate + NADPH + H+ → (2R)-2,3-dihydroxy-3-methylbutanoate + NADP+  (cytosol)
   Genes: SF3848

3. dihydroxy-acid dehydratase
   (2R)-2,3-dihydroxy-3-methylbutanoate → H2O + 3-methyl-2-oxobutanoate  (cytosol)
   Genes: SF3846

4. branched-chain amino-acid aminotransferase
   L-valine + 2-oxoglutarate ⇌ L-glutamate + 3-methyl-2-oxobutanoate  (cytosol)
   Genes: SF3845

Genes: SF3848, SF0072, SF3843, SF0073, SF3844, SF3790, SF3791, SF3845, SF3846